Path2Models BMID000000142094: Aminoacyl-tRNA biosynthesis
Organism: Bacillus subtilis QB928
24 reactions and 27 genes.
The model assigns no subsystems; reactions are grouped by the KEGG pathway of their KEGG reaction, so a group may be only a fragment of its pathway. Arrows are two-way because the pipeline did not curate directions.

reaction | equation | compartment | EC | gene rule | PMID
10-Formyltetrahydrofolate:L-methionyl-tRNA N-formyltransferase | (6S)-5,6,7,8-tetrahydrofolate + N-formylmethionyl-tRNA(fMet) ⇌ 10-formyltetrahydrofolate(2-) + Met-tRNA(Met) | intracellular | 2.1.2.9 | B657_15730 | -
L-Methionine:tRNAMet ligase (AMP-forming) | H(+) + diphosphate(3-) + AMP + Met-tRNA(Met) ⇌ ATP + L-methionine zwitterion + tRNA(Met) | intracellular | 6.1.1.10 | B657_00380 | -
L-Cysteine:tRNA(Cys) ligase (AMP-forming) | H(+) + ATP + L-cysteine zwitterion + tRNA(Cys) ⇌ diphosphate(3-) + AMP + L-cysteinyl-tRNA(Cys) | intracellular | 6.1.1.16 | B657_00940 | -
L-Isoleucine:tRNA(Ile) ligase (AMP-forming) | H(+) + diphosphate(3-) + AMP + L-isoleucyl-tRNA(Ile) ⇌ L-isoleucine zwitterion + ATP + tRNA(Ile) | intracellular | 6.1.1.5 | B657_15430 | -
L-Asparagine:tRNA(Asn) ligase (AMP-forming) | H(+) + diphosphate(3-) + AMP + Asn-tRNA(Asn) ⇌ L-asparagine zwitterion + ATP + tRNA(Asn) | intracellular | 6.1.1.22 | B657_22360 | -
L-Histidine:tRNA(His) ligase (AMP-forming) | H(+) + diphosphate(3-) + AMP + L-histidyl-tRNA(His) ⇌ L-histidine zwitterion + ATP + tRNA(His) | intracellular | 6.1.1.21 | B657_27560 | -
L-Phenylalanine:tRNA(Ala) ligase (AMP-forming) | H(+) + diphosphate(3-) + AMP + L-phenylalanyl-tRNA(Phe) ⇌ ATP + tRNA(Phe) + L-phenylalanine | intracellular | 6.1.1.20 | B657_28630 or B657_28640 | -
L-Arginine:tRNA(Arg) ligase (AMP-forming) | 2 H(+) + diphosphate(3-) + AMP + Arg-tRNA(Arg) ⇌ ATP + L-argininium(1+) + tRNA(Arg) | intracellular | 6.1.1.19 | B657_37330 | -
glycine:tRNA(Gly) ligase (AMP-forming) | H(+) + diphosphate(3-) + AMP + glycyl-tRNA(Gly) ⇌ glycine + ATP + tRNA(Gly) | intracellular | 6.1.1.14 | B657_25260 or B657_25270 | -
L-Aspartate:tRNA(Asp) ligase (AMP-forming) | ATP + L-aspartate(1-) + tRNA(Asp) ⇌ diphosphate(3-) + AMP + L-aspartyl-tRNA(Asn) | intracellular | 6.1.1.12, 6.1.1.23 | B657_27550 | -
Asp-tRNA(Asn):L-glutamine amido-ligase (ADP-forming) | H2O + ATP + L-glutamine zwitterion + L-aspartyl-tRNA(Asn) ⇌ 2 H(+) + ADP + L-glutamate + Asn-tRNA(Asn) + phosphate | intracellular | 6.3.5.6 | B657_06670 or B657_06680 or B657_06690 | -
Glu-tRNA(Gln):L-glutamine amido-ligase(ADP-forming) | H2O + ATP + L-glutamine zwitterion + L-glutamyl-tRNA(Glu) ⇌ 2 H(+) + ADP + L-glutamate + Gln-tRNA(Gln) + phosphate | intracellular | 6.3.5.7 | B657_06670 or B657_06680 or B657_06690 | -
L-Glutamate:tRNA(Gln) ligase (AMP-forming) | H(+) + ATP + tRNA(Gln) + L-glutamate ⇌ diphosphate(3-) + AMP + L-glutamyl-tRNA(Glu) | intracellular | 6.1.1.24 | B657_00920 | -
L-glutamate:tRNA(Glu) ligase (AMP-forming) | ATP + L-glutamate + tRNA(Glu) ⇌ diphosphate(3-) + AMP + L-glutamyl-tRNA(Glu) | intracellular | 6.1.1.17, 6.1.1.24 | B657_00920 | -
L-Serine:tRNA(Ser) ligase (AMP-forming) | H(+) + diphosphate(3-) + AMP + L-seryl-tRNA(Ser) ⇌ ATP + L-serine + tRNA(Ser) | intracellular | 6.1.1.11 | B657_00130 | -
L-serine:tRNASec ligase (AMP-forming) | H(+) + ATP + L-serine + tRNA(Sec) ⇌ diphosphate(3-) + AMP + L-seryl-tRNA(Sec) | intracellular | 6.1.1.11 | B657_00130 | -
L-Valine:tRNAVal ligase (AMP-forming) | H(+) + diphosphate(3-) + AMP + L-valyl-tRNA(Val) ⇌ L-valine zwitterion + ATP + tRNA(Val) | intracellular | 6.1.1.9 | B657_28090 | -
L-Alanine:tRNA(Ala) ligase (AMP-forming) | H(+) + diphosphate(3-) + AMP + Ala-tRNA(Ala) ⇌ ATP + L-alanine zwitterion + tRNA(Ala) | intracellular | 6.1.1.7 | B657_27410 | -
L-Lysine:tRNALys ligase (AMP-forming) | H(+) + ATP + L-lysinium(1+) + MNXM95609 ⇌ diphosphate(3-) + AMP + L-lysyl-tRNA(Lys) | intracellular | 6.1.1.6 | B657_00820 | -
L-Leucine:tRNA(Leu) ligase (AMP-forming) | H(+) + diphosphate(3-) + AMP + Leu-tRNA(Leu) ⇌ L-leucine zwitterion + ATP + tRNA(Leu) | intracellular | 6.1.1.4 | B657_30320 | -
L-Threonine:tRNA(Thr) ligase (AMP-forming) | H(+) + diphosphate(3-) + AMP + L-threonyl-tRNA(Thr) ⇌ L-threonine zwitterion + ATP + tRNA(Thr) | intracellular | 6.1.1.3 | B657_28950 or B657_37560 | -
L-Tryptophan -tRNA(Trp) ligase (AMP-forming) | H(+) + diphosphate(3-) + AMP + L-tryptophyl-tRNA(Trp) ⇌ ATP + tRNA(Trp) + L-tryptophan zwitterion | intracellular | 6.1.1.2 | B657_11420 | -
L-Tyrosine:tRNA(Tyr) ligase (AMP-forming) | H(+) + diphosphate(3-) + AMP + L-tyrosyl-tRNA(Tyr) ⇌ ATP + L-tyrosine zwitterion + tRNA(Tyr) | intracellular | 6.1.1.1 | B657_29670 or B657_38460 | -
L-proline:tRNA(Pro) ligase (AMP-forming) | H(+) + diphosphate(3-) + AMP + L-prolyl-tRNA(Pro) ⇌ L-proline + ATP + tRNA(Pro) | intracellular | 6.1.1.15 | B657_16570 | -